A KEGG organism pathway
Organism: Yersinia pseudotuberculosis PA3606 (Prokaryotes > Bacteria > Enterobacteria > Yersinia)
Genes are placed on KEGG's reference pathway by orthology. The organism may not use every step.

Reaction sequence 1
Step 1: ADP => dADP. dADP + Thioredoxin disulfide + H2O <=> Thioredoxin + ADP (R02017, EC 1.17.4.1). Catalysed by ribonucleoside-diphosphate reductase alpha chain: BZ19_2329, BZ19_652; ribonucleoside-diphosphate reductase beta chain: BZ19_2330, BZ19_651.
Step 2: dADP <=> dATP. ATP + dADP <=> ADP + dATP (R01137, EC 2.7.4.6). Catalysed by nucleoside-diphosphate kinase: BZ19_2216.
Step 3: New starting compound: GDP => dGDP. dGDP + Thioredoxin disulfide + H2O <=> GDP + Thioredoxin (R02019, EC 1.17.4.1). Catalysed by ribonucleoside-diphosphate reductase alpha chain: BZ19_2329, BZ19_652; ribonucleoside-diphosphate reductase beta chain: BZ19_2330, BZ19_651.
Step 4: dGDP <=> dGTP. ATP + dGDP <=> ADP + dGTP (R01857, EC 2.7.4.6). Catalysed by nucleoside-diphosphate kinase: BZ19_2216.
Step 5: New starting compound: CDP => dCDP. dCDP + Thioredoxin disulfide + H2O <=> Thioredoxin + CDP (R02024, EC 1.17.4.1). Catalysed by ribonucleoside-diphosphate reductase alpha chain: BZ19_2329, BZ19_652; ribonucleoside-diphosphate reductase beta chain: BZ19_2330, BZ19_651.
Step 6: dCDP <=> dCTP. ATP + dCDP <=> ADP + dCTP (R02326, EC 2.7.4.6). Catalysed by nucleoside-diphosphate kinase: BZ19_2216.
Step 7: New starting compound: UDP <=> dUDP. dUDP + Thioredoxin disulfide + H2O <=> Thioredoxin + UDP (R02018, EC 1.17.4.1). Catalysed by ribonucleoside-diphosphate reductase alpha chain: BZ19_2329, BZ19_652; ribonucleoside-diphosphate reductase beta chain: BZ19_2330, BZ19_651.
Step 8: dUDP <=> dUTP. ATP + dUDP <=> ADP + dUTP (R02331, EC 2.7.4.6). Catalysed by nucleoside-diphosphate kinase: BZ19_2216.

Reaction sequence 2
Step 1: UDP <=> dUDP. Reaction R02018 (BZ19_2329, BZ19_652, BZ19_2330, BZ19_651), as in step 7 of reaction sequence 1.
Step 2: dUDP <=> dUTP. Reaction R02331 (BZ19_2216), as in step 8 of reaction sequence 1.
Step 3: dUTP => dUMP. dUTP + H2O <=> dUMP + Diphosphate (R02100, EC 3.6.1.23). Catalysed by dUTP diphosphatase: dut (BZ19_3506).
Step 4: dUMP => dTMP. dUMP + 5,10-Methylenetetrahydrofolate <=> Dihydrofolate + dTMP (R02101, EC 2.1.1.45). Catalysed by thymidylate synthase: thyA (BZ19_2414).
Step 5: dTMP => dTDP. ATP + dTMP <=> ADP + dTDP (R02094, EC 2.7.4.9). Catalysed by dTMP kinase: tmk (BZ19_1827).
Step 6: dTDP <=> dTTP. ATP + dTDP <=> ADP + dTTP (R02093, EC 2.7.4.6). Catalysed by nucleoside-diphosphate kinase: BZ19_2216.

Reaction sequence 3
Step 1: IMP => Xanthosine 5'-phosphate. IMP + NAD+ + H2O <=> Xanthosine 5'-phosphate + NADH + H+ (R01130, EC 1.1.1.205). Catalysed by IMP dehydrogenase: guaB (BZ19_2204).
Step 2: Xanthosine 5'-phosphate => GMP. ATP + Xanthosine 5'-phosphate + Ammonia <=> AMP + Diphosphate + GMP (R01230, EC 6.3.5.2). Catalysed by GMP synthase (glutamine-hydrolysing): guaA (BZ19_2203). Alternatively: ATP + Xanthosine 5'-phosphate + L-Glutamine + H2O <=> AMP + Diphosphate + GMP + L-Glutamate (R01231, EC 6.3.5.2). Catalysed by GMP synthase (glutamine-hydrolysing): guaA.
Step 3: GMP <=> GDP. ATP + GMP <=> ADP + GDP (R00332, EC 2.7.4.8). Catalysed by guanylate kinase: gmk (BZ19_3487).
Step 4: GDP <=> GTP. ATP + GDP <=> ADP + GTP (R00330, EC 2.7.4.6). Catalysed by nucleoside-diphosphate kinase: BZ19_2216.

Reaction sequence 4
Step 1: UMP <=> UDP. ATP + UMP <=> ADP + UDP (R00158, EC 2.7.4.22). Catalysed by uridylate kinase: pyrH (BZ19_2379).
Step 2: UDP <=> UTP. ATP + UDP <=> ADP + UTP (R00156, EC 2.7.4.6). Catalysed by nucleoside-diphosphate kinase: BZ19_2216.
Step 3: UTP => CTP. ATP + UTP + Ammonia <=> ADP + Orthophosphate + CTP (R00571, EC 6.3.4.2). Catalysed by CTP synthase: pyrG (BZ19_103). Alternatively: ATP + UTP + L-Glutamine + H2O <=> ADP + Orthophosphate + CTP + L-Glutamate (R00573, EC 6.3.4.2). Catalysed by CTP synthase: pyrG.
Step 4: CTP <=> CDP. ATP + CDP <=> ADP + CTP (R00570, EC 2.7.4.6). Catalysed by nucleoside-diphosphate kinase: BZ19_2216.

Reaction sequence 5
Step 1: IMP => N6-(1,2-Dicarboxyethyl)-AMP. GTP + IMP + L-Aspartate <=> GDP + Orthophosphate + N6-(1,2-Dicarboxyethyl)-AMP (R01135, EC 6.3.4.4). Catalysed by adenylosuccinate synthase: purA (BZ19_3905).
Step 2: N6-(1,2-Dicarboxyethyl)-AMP => AMP. N6-(1,2-Dicarboxyethyl)-AMP <=> Fumarate + AMP (R01083, EC 4.3.2.2). Catalysed by adenylosuccinate lyase: purB (BZ19_1801).
Step 3: AMP <=> ADP. ATP + AMP <=> 2 ADP (R00127, EC 2.7.4.3). Catalysed by adenylate kinase: BZ19_353.
Step 4: ADP <=> ATP. ATP + NDP <=> ADP + Nucleoside triphosphate (R00331, EC 2.7.4.6). Catalysed by nucleoside-diphosphate kinase: BZ19_2216.

Reaction sequence 6 (genes listed for only part of it)
Step 1: AMP => IMP. Reaction R00181. No gene is listed for this step.
Step 2: IMP => Inosine. IMP + H2O <=> Inosine + Orthophosphate (R01126, EC 3.1.3.5, 3.1.3.-). Catalysed by 5'-nucleotidase: BZ19_505; 5'/3'-nucleotidase: surE (BZ19_122); 5'-nucleotidase / UDP-sugar diphosphatase: BZ19_375; GMP/IMP 5'-nucleotidase: BZ19_3242.
Step 3: From the substrate of step 1: AMP => Adenosine. AMP + H2O <=> Adenosine + Orthophosphate (R00183, EC 3.1.3.5). Catalysed by 5'-nucleotidase: BZ19_505; 5'/3'-nucleotidase: surE; 5'-nucleotidase / UDP-sugar diphosphatase: BZ19_375.
Step 4: Adenosine => Inosine. Adenosine + H2O <=> Inosine + Ammonia (R01560, EC 3.5.4.4). Catalysed by adenosine deaminase: add (BZ19_1538); purine-nucleoside/S-methyl-5'-thioadenosine phosphorylase / adenosine deaminase: BZ19_201.
Step 5: Inosine <=> Hypoxanthine. Inosine + Orthophosphate <=> Hypoxanthine + alpha-D-Ribose 1-phosphate (R01863, EC 2.4.2.1). Catalysed by purine-nucleoside phosphorylase: xapA (BZ19_599); purine-nucleoside phosphorylase: deoD (BZ19_4086); purine-nucleoside/S-methyl-5'-thioadenosine phosphorylase / adenosine deaminase: BZ19_201; purine/pyrimidine-nucleoside phosphorylase: BZ19_269.
Step 6: Hypoxanthine => Xanthine. Reaction R01768 or R01769. No gene is listed for this step.
Step 7: Xanthine => Urate. Reaction R02103 or R02107. No gene is listed for this step.

Reaction sequence 7 (genes listed for only part of it)
Step 1: GMP => Guanosine. GMP + H2O <=> Guanosine + Orthophosphate (R01227, EC 3.1.3.5, 3.1.3.-). Catalysed by 5'-nucleotidase: BZ19_505; 5'/3'-nucleotidase: surE; 5'-nucleotidase / UDP-sugar diphosphatase: BZ19_375; GMP/IMP 5'-nucleotidase: BZ19_3242.
Step 2: Guanosine <=> Guanine. Guanosine + Orthophosphate <=> Guanine + alpha-D-Ribose 1-phosphate (R02147, EC 2.4.2.1). Catalysed by purine-nucleoside phosphorylase: xapA; purine-nucleoside phosphorylase: deoD; purine-nucleoside/S-methyl-5'-thioadenosine phosphorylase / adenosine deaminase: BZ19_201; purine/pyrimidine-nucleoside phosphorylase: BZ19_269.
Step 3: Guanine => Xanthine. Reaction R01676. No gene is listed for this step.
Step 4: Xanthine => Urate. Reaction R02103 or R02107. No gene is listed for this step.

Further reactions
* AMP => Adenine. AMP + H2O <=> Adenine + D-Ribose 5-phosphate (R00182, EC 3.2.2.4). Catalysed by AMP nucleosidase: amn (BZ19_1570); pyrimidine/purine-5'-nucleotide nucleosidase: BZ19_2391.
* Adenine <=> AMP. AMP + Diphosphate <=> Adenine + 5-Phospho-alpha-D-ribose 1-diphosphate (R00190, EC 2.4.2.7). Catalysed by adenine phosphoribosyltransferase: BZ19_3345, apt (BZ19_348).
* Hypoxanthine => IMP. IMP + Diphosphate <=> Hypoxanthine + 5-Phospho-alpha-D-ribose 1-diphosphate (R01132, EC 2.4.2.8). Catalysed by hypoxanthine phosphoribosyltransferase: hpt (BZ19_73).
* GMP => IMP. IMP + Ammonia + NADP+ <=> GMP + NADPH + H+ (R01134, EC 1.7.1.7). Catalysed by GMP reductase: guaC (BZ19_54).
* dGTP => Deoxyguanosine. dGTP + H2O <=> Deoxyguanosine + Triphosphate (R01856, EC 3.1.5.1). Catalysed by dGTPase: dgt (BZ19_98).
* dGMP => Deoxyguanosine. dGMP + H2O <=> Deoxyguanosine + Orthophosphate (R01968, EC 3.1.3.5, 3.1.3.89). Catalysed by 5'-nucleotidase: BZ19_505; 5'/3'-nucleotidase: surE; 5'-deoxynucleotidase: BZ19_1951; 5'-nucleotidase / UDP-sugar diphosphatase: BZ19_375.
* Deoxyguanosine <=> Guanine. Deoxyguanosine + Orthophosphate <=> Guanine + 2-Deoxy-D-ribose 1-phosphate (R01969, EC 2.4.2.1). Catalysed by purine-nucleoside phosphorylase: xapA; purine-nucleoside phosphorylase: deoD.
* Guanine => GMP. GMP + Diphosphate <=> Guanine + 5-Phospho-alpha-D-ribose 1-diphosphate (R01229, EC 2.4.2.22, 2.4.2.8). Catalysed by hypoxanthine phosphoribosyltransferase: hpt; xanthine phosphoribosyltransferase: gpt (BZ19_259).
* dGMP <=> dGDP. ATP + dGMP <=> ADP + dGDP (R02090, EC 2.7.4.8). Catalysed by guanylate kinase: gmk.
* CMP => Cytosine. CMP + H2O <=> Cytosine + D-Ribose 5-phosphate (R00510, EC 3.2.2.10). Catalysed by pyrimidine/purine-5'-nucleotide nucleosidase: BZ19_2391.
* Cytosine => Uracil. Cytosine + H2O <=> Uracil + Ammonia (R00974, EC 3.5.4.1). Catalysed by cytosine/creatinine deaminase: BZ19_3221.
* Uracil => UMP. UMP + Diphosphate <=> Uracil + 5-Phospho-alpha-D-ribose 1-diphosphate (R00966, EC 2.4.2.9). Catalysed by uracil phosphoribosyltransferase: upp (BZ19_2164).
* UMP => Uridine. UMP + H2O <=> Uridine + Orthophosphate (R00963, EC 3.1.3.5, 3.1.3.-). Catalysed by 5'-nucleotidase: BZ19_505; 5'/3'-nucleotidase: surE; pyrimidine 5'-nucleotidase: BZ19_1577; 5'-nucleotidase / UDP-sugar diphosphatase: BZ19_375.
* Uridine => UMP. ATP + Uridine <=> ADP + UMP (R00964, EC 2.7.1.48). Catalysed by uridine kinase: udk (BZ19_974).
* UMP => Uracil. UMP + H2O <=> Uracil + D-Ribose 5-phosphate (R12955, EC 3.2.2.10). Catalysed by pyrimidine/purine-5'-nucleotide nucleosidase: BZ19_2391.
* Uridine => UMP. GTP + Uridine <=> GDP + UMP (R00968, EC 2.7.1.48). Catalysed by uridine kinase: udk.
* Uridine <=> Uracil. Uridine + Orthophosphate <=> Uracil + alpha-D-Ribose 1-phosphate (R01876, EC 2.4.2.2, 2.4.2.3). Catalysed by uridine phosphorylase: udp (BZ19_3710); purine/pyrimidine-nucleoside phosphorylase: BZ19_269.
* CMP => Cytidine. CMP + H2O <=> Cytidine + Orthophosphate (R00511, EC 3.1.3.5, 3.1.3.-). Catalysed by 5'-nucleotidase: BZ19_505; 5'/3'-nucleotidase: surE; pyrimidine 5'-nucleotidase: BZ19_1577; 5'-nucleotidase / UDP-sugar diphosphatase: BZ19_375.
* Cytidine => CMP. ATP + Cytidine <=> ADP + CMP (R00513, EC 2.7.1.48). Catalysed by uridine kinase: udk.
* CMP <=> CDP. ATP + CMP <=> ADP + CDP (R00512, EC 2.7.4.25). Catalysed by CMP/dCMP kinase: cmk (BZ19_825).
* Cytidine => CMP. GTP + Cytidine <=> GDP + CMP (R00517, EC 2.7.1.48). Catalysed by uridine kinase: udk.
* Cytidine => Uridine. Cytidine + H2O <=> Uridine + Ammonia (R01878, EC 3.5.4.5). Catalysed by cytidine deaminase: cdd (BZ19_965).
* Cytidine <=> Cytosine. Cytidine + Orthophosphate <=> Cytosine + alpha-D-Ribose 1-phosphate (R02296, EC 2.4.2.2). Catalysed by purine/pyrimidine-nucleoside phosphorylase: BZ19_269.
* dCTP => dCMP. dCTP + H2O <=> dCMP + Diphosphate (R01668, EC 3.6.1.65). Catalysed by (d)CTP diphosphatase: nudG (BZ19_1449).
* dUMP => dUDP. ATP + dUMP <=> ADP + dUDP (R02098, EC 2.7.4.9). Catalysed by dTMP kinase: tmk.
* dUMP => Deoxyuridine. dUMP + H2O <=> Deoxyuridine + Orthophosphate (R02102, EC 3.1.3.5, 3.1.3.89, 3.1.3.-). Catalysed by 5'-nucleotidase: BZ19_505; 5'/3'-nucleotidase: surE; 5'-deoxynucleotidase: BZ19_1951; pyrimidine 5'-nucleotidase: BZ19_1577; 5'-nucleotidase / UDP-sugar diphosphatase: BZ19_375.
* Deoxyuridine => dUMP. ATP + Deoxyuridine <=> ADP + dUMP (R02099, EC 2.7.1.21). Catalysed by thymidine kinase: BZ19_1460.
* dCMP => Deoxycytidine. dCMP + H2O <=> Deoxycytidine + Orthophosphate (R01664, EC 3.1.3.5, 3.1.3.89, 3.1.3.-). Catalysed by 5'-nucleotidase: BZ19_505; 5'/3'-nucleotidase: surE; 5'-deoxynucleotidase: BZ19_1951; pyrimidine 5'-nucleotidase: BZ19_1577; 5'-nucleotidase / UDP-sugar diphosphatase: BZ19_375.
* dCMP <=> dCDP. ATP + dCMP <=> ADP + dCDP (R01665, EC 2.7.4.25). Catalysed by CMP/dCMP kinase: cmk.
* Deoxycytidine => Deoxyuridine. Deoxycytidine + H2O <=> Deoxyuridine + Ammonia (R02485, EC 3.5.4.5). Catalysed by cytidine deaminase: cdd.
* dCTP => dUTP. dCTP + H2O <=> dUTP + Ammonia (R02325, EC 3.5.4.13). Catalysed by dCTP deaminase: dcd (BZ19_975).
* dTMP => Thymidine. dTMP + H2O <=> Thymidine + Orthophosphate (R01569, EC 3.1.3.5, 3.1.3.89, 3.1.3.-). Catalysed by 5'-nucleotidase: BZ19_505; 5'/3'-nucleotidase: surE; 5'-deoxynucleotidase: BZ19_1951; pyrimidine 5'-nucleotidase: BZ19_1577; 5'-nucleotidase / UDP-sugar diphosphatase: BZ19_375.
* Thymidine => dTMP. ATP + Thymidine <=> ADP + dTMP (R01567, EC 2.7.1.21). Catalysed by thymidine kinase: BZ19_1460.
* dTMP => Thymine. dTMP + H2O <=> Thymine + 2-Deoxy-D-ribose 1-phosphate (R12956, EC 3.2.2.10). Catalysed by pyrimidine/purine-5'-nucleotide nucleosidase: BZ19_2391.
* Thymidine <=> Thymine. Thymidine + Orthophosphate <=> Thymine + 2-Deoxy-D-ribose 1-phosphate (R01570, EC 2.4.2.2, 2.4.2.4). Catalysed by thymidine phosphorylase: deoA (BZ19_4084); purine/pyrimidine-nucleoside phosphorylase: BZ19_269.
* dTTP => dTMP. dTTP + H2O <=> dTMP + Diphosphate (R11323, EC 3.6.1.9, 3.6.1.-). Catalysed by nucleoside triphosphate diphosphatase: BZ19_102; nucleoside triphosphate pyrophosphatase: maf (BZ19_3025).
* Inosine <=> IMP. ATP + Inosine <=> ADP + IMP (R01131, EC 2.7.1.73). Catalysed by inosine kinase: BZ19_372.
* Adenosine <=> Adenine. Adenosine + Orthophosphate <=> Adenine + alpha-D-Ribose 1-phosphate (R01561, EC 2.4.2.1). Catalysed by purine-nucleoside phosphorylase: xapA; purine-nucleoside phosphorylase: deoD; purine-nucleoside/S-methyl-5'-thioadenosine phosphorylase / adenosine deaminase: BZ19_201; purine/pyrimidine-nucleoside phosphorylase: BZ19_269.
* Xanthine => Xanthosine 5'-phosphate. Xanthosine 5'-phosphate + Diphosphate <=> Xanthine + 5-Phospho-alpha-D-ribose 1-diphosphate (R02142, EC 2.4.2.22, 2.4.2.8). Catalysed by hypoxanthine phosphoribosyltransferase: hpt; xanthine phosphoribosyltransferase: gpt.
* Xanthosine 5'-phosphate => Xanthosine. Xanthosine 5'-phosphate + H2O <=> Xanthosine + Orthophosphate (R02719, EC 3.1.3.5). Catalysed by 5'-nucleotidase: BZ19_505; 5'/3'-nucleotidase: surE; 5'-nucleotidase / UDP-sugar diphosphatase: BZ19_375.
* Xanthosine <=> Xanthine. Xanthosine + Orthophosphate <=> Xanthine + alpha-D-Ribose 1-phosphate (R02297, EC 2.4.2.1). Catalysed by purine-nucleoside phosphorylase: xapA; purine-nucleoside phosphorylase: deoD; purine/pyrimidine-nucleoside phosphorylase: BZ19_269.
* ATP => AMP. ATP + H2O <=> AMP + Diphosphate (R00087, EC 3.6.1.9). Catalysed by nucleoside triphosphate diphosphatase: BZ19_102.
* ATP => dATP. ATP + Formate <=> dATP + CO2 + H2O (R11634, EC 1.1.98.6). Catalysed by ribonucleoside-triphosphate reductase (formate): nrdD (BZ19_3997).
* GTP => GMP. GTP + H2O <=> GMP + Diphosphate (R00426, EC 3.6.1.9). Catalysed by nucleoside triphosphate diphosphatase: BZ19_102.
* GTP => dGTP. GTP + Formate <=> dGTP + CO2 + H2O (R11633, EC 1.1.98.6). Catalysed by ribonucleoside-triphosphate reductase (formate): nrdD.
* UTP => UMP. UTP + H2O <=> UMP + Diphosphate (R00662, EC 3.6.1.9, 3.6.1.-). Catalysed by nucleoside triphosphate diphosphatase: BZ19_102; nucleoside triphosphate pyrophosphatase: maf; UTP pyrophosphatase: BZ19_2931.
* UTP => dUTP. UTP + Formate <=> dUTP + CO2 + H2O (R11635, EC 1.1.98.6). Catalysed by ribonucleoside-triphosphate reductase (formate): nrdD.
* CTP => CMP. CTP + H2O <=> CMP + Diphosphate (R00515, EC 3.6.1.65, 3.6.1.9, 3.6.1.-). Catalysed by nucleoside triphosphate diphosphatase: BZ19_102; nucleoside triphosphate pyrophosphatase: maf; (d)CTP diphosphatase: nudG.
* CTP => dCTP. CTP + Formate <=> dCTP + CO2 + H2O (R11636, EC 1.1.98.6). Catalysed by ribonucleoside-triphosphate reductase (formate): nrdD.
* Guanosine <=> GMP. ATP + Guanosine <=> ADP + GMP (R01228, EC 2.7.1.73). Catalysed by inosine kinase: BZ19_372.
* XTP => Xanthosine 5'-phosphate. XTP + H2O <=> Xanthosine 5'-phosphate + Diphosphate (R02720, EC 3.6.1.66). Catalysed by XTP/dITP diphosphohydrolase: rdgB (BZ19_2563).
* dIDP <=> dITP. ATP + dIDP <=> ADP + dITP (R03530, EC 2.7.4.6). Catalysed by nucleoside-diphosphate kinase: BZ19_2216.
* dITP => 2'-Deoxyinosine 5'-phosphate. dITP + H2O <=> 2'-Deoxyinosine 5'-phosphate + Diphosphate (R03531, EC 3.6.1.66). Catalysed by XTP/dITP diphosphohydrolase: rdgB.
* 2'-Deoxyinosine 5'-phosphate => Deoxyinosine. 2'-Deoxyinosine 5'-phosphate + H2O <=> Deoxyinosine + Orthophosphate (R12958, EC 3.1.3.5, 3.1.3.89). Catalysed by 5'-nucleotidase: BZ19_505; 5'/3'-nucleotidase: surE; 5'-deoxynucleotidase: BZ19_1951; 5'-nucleotidase / UDP-sugar diphosphatase: BZ19_375.
* Deoxyinosine <=> Hypoxanthine. Deoxyinosine + Orthophosphate <=> Hypoxanthine + 2-Deoxy-D-ribose 1-phosphate (R02748, EC 2.4.2.1). Catalysed by purine-nucleoside phosphorylase: xapA; purine-nucleoside phosphorylase: deoD.
* XTP => XDP. XTP + H2O <=> XDP + Orthophosphate (R12589, EC 3.6.1.73). Catalysed by inosine/xanthosine triphosphatase: BZ19_4098.
* ITP => IDP. ITP + H2O <=> IDP + Orthophosphate (R00719, EC 3.6.1.73). Catalysed by inosine/xanthosine triphosphatase: BZ19_4098.
* IDP <=> ITP. ATP + IDP <=> ADP + ITP (R00722, EC 2.7.4.6). Catalysed by nucleoside-diphosphate kinase: BZ19_2216.
* dAMP <=> dADP. ATP + dAMP <=> ADP + dADP (R01547, EC 2.7.4.3). Catalysed by adenylate kinase: BZ19_353.
* dAMP => Deoxyadenosine. dAMP + H2O <=> Deoxyadenosine + Orthophosphate (R02088, EC 3.1.3.5, 3.1.3.89). Catalysed by 5'-nucleotidase: BZ19_505; 5'/3'-nucleotidase: surE; 5'-deoxynucleotidase: BZ19_1951; 5'-nucleotidase / UDP-sugar diphosphatase: BZ19_375.
* Deoxyadenosine => Deoxyinosine. Deoxyadenosine + H2O <=> Deoxyinosine + Ammonia (R02556, EC 3.5.4.4). Catalysed by adenosine deaminase: add.
* Deoxyadenosine <=> Adenine. Deoxyadenosine + Orthophosphate <=> Adenine + 2-Deoxy-D-ribose 1-phosphate (R02557, EC 2.4.2.1). Catalysed by purine-nucleoside phosphorylase: xapA; purine-nucleoside phosphorylase: deoD.

The pathway described above: Nucleotide metabolism - Yersinia pseudotuberculosis PA3606
KEGG pathway ypf01232
Class: Pathway map

Modules complete in this genome
* Adenine ribonucleotide biosynthesis, IMP => ADP,ATP (M00049)
* Guanine ribonucleotide biosynthesis, IMP => GDP,GTP (M00050)
* Pyrimidine ribonucleotide biosynthesis, UMP => UDP/UTP,CDP/CTP (M00052)
* Deoxyribonucleotide biosynthesis, ADP/GDP/CDP/UDP => dATP/dGTP/dCTP/dUTP (M00053)
* Pyrimidine deoxyribonucleotide biosynthesis, UDP => dTTP (M00938)
